Vitamin B6 metabolism in an organism or community that the file does not name
Subsystem of Model Exported from COBRA Toolbox (emilpaulitz/PCM), a genome-scale metabolic model of an organism or community that the file does not name. It holds 12 reactions and 3 genes.

- H2O, water + Pyridoxal phosphate + 0.393714 prot_Q8RYE9 -> Orthophosphate + 2 H+, proton + Pyridoxal in the chloroplast. pyridoxal-5'-phosphate phosphohydrolase (EC 3.1.3.74), encoded by At2g33255. Rhea 20533, 20534; KEGG R00173; MetaNetX MNXR103368.
- Orthophosphate + 2 H+, proton + Pyridoxal + 0.393714 prot_Q8RYE9 -> H2O, water + Pyridoxal phosphate in the chloroplast. pyridoxal-5'-phosphate phosphohydrolase (reversible) (EC 3.1.3.74), encoded by At2g33255. Rhea 20533, 20534; KEGG R00173; MetaNetX MNXR103368.
- H2O, water + O2, oxygen + H+, proton + Pyridoxamine phosphate + 0.499798 prot_Q9LTX3 -> Pyridoxal phosphate + Hydrogen peroxide + Ammonia in the chloroplast. pyridoxamine-5'-phosphate:oxygen oxidoreductase (deaminating) (EC 1.4.3.5), encoded by At5g49970. Rhea 15817, 15818; KEGG R00277; MetaNetX MNXR103355. Imported from aragem model, gpr from Uniprot
- H2O, water + O2, oxygen + H+, proton + Pyridoxamine + 0.499798 prot_Q9LTX3 -> Hydrogen peroxide + Pyridoxal + Ammonia in the chloroplast. pyridoxamine:oxygen oxidoreductase (deaminating) (EC 1.4.3.5), encoded by At5g49970. Rhea 30775, 30776; KEGG R01710; MetaNetX MNXR103367.
- Adenosine 5-triphosphate + H+, proton + Pyridoxal + 0.448643 prot_standard -> Adenosine 5-diphosphate + Pyridoxal phosphate in the chloroplast. ATP:pyridoxal 5'-phosphotransferase (EC 2.7.1.35), no gene assigned. Rhea 10224, 10225; KEGG R00174; MetaNetX MNXR103361. Imported from aragem model, gpr from Uniprot
- NADPH + H+, proton + Pyridoxal + 0.756709 prot_Q56Y42 -> NADP+ + Pyridoxine in the chloroplast. pyridoxine:NADP+ 4-oxidoreductase (reversible) (EC 1.1.1.65), encoded by At5g53580. Rhea 16129, 16130; KEGG R01708; MetaNetX MNXR103366. Imported from aragem model, gpr from Uniprot
- NADP+ + Pyridoxine + 3.7271 prot_Q56Y42 -> NADPH + H+, proton + Pyridoxal in the chloroplast. pyridoxine:NADP+ 4-oxidoreductase (EC 1.1.1.65), encoded by At5g53580. Rhea 16129, 16130; KEGG R01708; MetaNetX MNXR103366. Imported from aragem model, gpr from Uniprot
- Adenosine 5-triphosphate + H+, proton + Pyridoxine + 0.448643 prot_standard -> Adenosine 5-diphosphate + Pyridoxine phosphate in the chloroplast. ATP:pyridoxine 5'-phosphotransferase (EC 2.7.1.35), no gene assigned. Rhea 25108, 25109; KEGG R01909; MetaNetX MNXR103362. Imported from aragem model, gpr from Uniprot
- O2, oxygen + Pyridoxine phosphate + 0.499798 prot_Q9LTX3 -> Pyridoxal phosphate + Hydrogen peroxide in the chloroplast. pyridoxine 5'-phosphate:oxygen oxidoreductase (EC 1.4.3.5), encoded by At5g49970. Rhea 15149, 15150; KEGG R00278; MetaNetX MNXR102438. Imported from aragem model, gpr from Uniprot
- H2O, water + Pyridoxine phosphate + 0.448643 prot_standard -> Orthophosphate + 2 H+, proton + Pyridoxine in the chloroplast. pyridoxine-5'-phosphate phosphohydrolase (EC 3.1.3.74), no gene assigned. Rhea 25112, 25113; KEGG R01911; MetaNetX MNXR102440. Imported from aragem model, gpr from Uniprot
- Adenosine 5-triphosphate + H+, proton + Pyridoxamine + 0.448643 prot_standard -> Adenosine 5-diphosphate + Pyridoxamine phosphate in the chloroplast. ATP:pyridoxal 5'-phosphotransferase (EC 2.7.1.35), no gene assigned. Rhea 25104, 25105; KEGG R02493; MetaNetX MNXR103357. Imported from aragem model, gpr from Uniprot
- Hydrogen peroxide + Pyridoxal + Ammonia + 0.499798 prot_Q9LTX3 -> H2O, water + O2, oxygen + H+, proton + Pyridoxamine in the chloroplast. pyridoxamine:oxygen oxidoreductase (deaminating) (reversible) (EC 1.4.3.5), encoded by At5g49970. Rhea 30775, 30776; KEGG R01710; MetaNetX MNXR103367.